Pathway: Folate biosynthesis - Lactococcus lactis subsp. cremoris SK11
KEGG pathway llc00790
Organism: Lactococcus lactis subsp. cremoris SK11 (Prokaryotes > Bacteria > Bacilli > Lactococcus)
The steps and any description are KEGG's general ones. This genome's genes are matched to them by orthology.
Class: Metabolism > Metabolism of cofactors and vitamins

Tetrahydrofolate biosynthesis, GTP => THF (module M00126, complete in this genome):
1. GTP => Formamidopyrimidine nucleoside triphosphate. GTP + H2O <=> Formamidopyrimidine nucleoside triphosphate (R00428, EC 3.5.4.16). Catalysed by GTP cyclohydrolase IA: LACR_1275.
2. Formamidopyrimidine nucleoside triphosphate => 2,5-Diaminopyrimidine nucleoside triphosphate. Formamidopyrimidine nucleoside triphosphate + H2O <=> 2,5-Diaminopyrimidine nucleoside triphosphate + Formate (R05046, EC 3.5.4.16). Catalysed by GTP cyclohydrolase IA: LACR_1275.
3. 2,5-Diaminopyrimidine nucleoside triphosphate <=> 2,5-Diamino-6-(5'-triphosphoryl-3',4'-trihydroxy-2'-oxopentyl)-amino-4-oxopyrimidine (R05048, EC 3.5.4.16). Catalysed by GTP cyclohydrolase IA: LACR_1275.
4. 2,5-Diamino-6-(5'-triphosphoryl-3',4'-trihydroxy-2'-oxopentyl)-amino-4-oxopyrimidine => 7,8-Dihydroneopterin 3'-triphosphate. 7,8-Dihydroneopterin 3'-triphosphate + H2O <=> 2,5-Diamino-6-(5'-triphosphoryl-3',4'-trihydroxy-2'-oxopentyl)-amino-4-oxopyrimidine (R04639, EC 3.5.4.16). Catalysed by GTP cyclohydrolase IA: LACR_1275.
5. 7,8-Dihydroneopterin 3'-triphosphate => Dihydroneopterin phosphate. 7,8-Dihydroneopterin 3'-triphosphate + H2O <=> Dihydroneopterin phosphate + Diphosphate (R04638, EC 3.6.1.67). Catalysed by dihydroneopterin triphosphate pyrophosphohydrolase: LACR_1277.
6. Dihydroneopterin phosphate => 7,8-Dihydroneopterin. Reaction R04621. No gene is listed for this step.
7. 7,8-Dihydroneopterin => 6-(Hydroxymethyl)-7,8-dihydropterin. 7,8-Dihydroneopterin <=> Glycolaldehyde + 6-(Hydroxymethyl)-7,8-dihydropterin (R03504, EC 4.1.2.25). Catalysed by 7,8-dihydroneopterin aldolase/epimerase/oxygenase: LACR_1274.
8. 6-(Hydroxymethyl)-7,8-dihydropterin => 6-Hydroxymethyl-7,8-dihydropterin diphosphate. ATP + 6-(Hydroxymethyl)-7,8-dihydropterin <=> AMP + 6-Hydroxymethyl-7,8-dihydropterin diphosphate (R03503, EC 2.7.6.3). Catalysed by 2-amino-4-hydroxy-6-hydroxymethyldihydropteridine diphosphokinase: LACR_1275.
9. From the product of step 7: 6-(Hydroxymethyl)-7,8-dihydropterin => Dihydropteroate. 6-(Hydroxymethyl)-7,8-dihydropterin + 4-Aminobenzoate <=> Dihydropteroate + H2O (R03066, EC 2.5.1.15). Catalysed by dihydropteroate synthase: LACR_1276.
10. From the product of step 8: 6-Hydroxymethyl-7,8-dihydropterin diphosphate => Dihydropteroate. 6-Hydroxymethyl-7,8-dihydropterin diphosphate + 4-Aminobenzoate <=> Diphosphate + Dihydropteroate (R03067, EC 2.5.1.15). Catalysed by dihydropteroate synthase: LACR_1276.
11. Dihydropteroate => Dihydrofolate. ATP + Dihydropteroate + L-Glutamate <=> ADP + Orthophosphate + Dihydrofolate (R02237, EC 6.3.2.12, 6.3.2.17). Catalysed by dihydrofolate synthase / folylpolyglutamate synthase: LACR_1278.
12. Dihydrofolate <=> Tetrahydrofolate. Tetrahydrofolate + NAD+ <=> Dihydrofolate + NADH + H+ (R00936, EC 1.5.1.3). Catalysed by dihydrofolate reductase: LACR_1270. Alternatively: Tetrahydrofolate + NADP+ <=> Dihydrofolate + NADPH + H+ (R00939, EC 1.5.1.3). Catalysed by dihydrofolate reductase: LACR_1270.

Further reactions:
* GTP => 2,5-Diamino-6-(5-phospho-D-ribosylamino)pyrimidin-4(3H)-one. GTP + 4 H2O <=> Formate + 2,5-Diamino-6-(5-phospho-D-ribosylamino)pyrimidin-4(3H)-one + 2 Orthophosphate (R00425, EC 3.5.4.25). Catalysed by 3,4-dihydroxy 2-butanone 4-phosphate synthase / GTP cyclohydrolase II: LACR_1074.
* 7,8-Dihydroneopterin => 7,8-Dihydroxanthopterin. 7,8-Dihydroneopterin + Oxygen <=> 7,8-Dihydroxanthopterin + Formate + Glycolaldehyde (R11037, EC 1.13.11.81). Catalysed by 7,8-dihydroneopterin aldolase/epimerase/oxygenase: LACR_1274.
* 7,8-Dihydroneopterin <=> 7,8-Dihydromonapterin (R11073, EC 5.1.99.8). Catalysed by 7,8-dihydroneopterin aldolase/epimerase/oxygenase: LACR_1274.
* Dihydrofolate <=> Folate. Dihydrofolate + NAD+ <=> Folate + NADH + H+ (R02235, EC 1.5.1.3). Catalysed by dihydrofolate reductase: LACR_1270.
* Folate => Tetrahydrofolate. Tetrahydrofolate + 2 NAD+ <=> Folate + 2 NADH + 2 H+ (R00937, EC 1.5.1.3). Catalysed by dihydrofolate reductase: LACR_1270.
* Tetrahydrofolate <=> THF-L-glutamate. ATP + Tetrahydrofolate + L-Glutamate <=> ADP + Orthophosphate + THF-L-glutamate (R00942, EC 6.3.2.17). Catalysed by dihydrofolate synthase / folylpolyglutamate synthase: LACR_1278.
* Folate => Tetrahydrofolate. Tetrahydrofolate + 2 NADP+ <=> Folate + 2 NADPH + 2 H+ (R00940, EC 1.5.1.3). Catalysed by dihydrofolate reductase: LACR_1270.
* Dihydrofolate <=> Folate. Dihydrofolate + NADP+ <=> Folate + NADPH + H+ (R02236, EC 1.5.1.3). Catalysed by dihydrofolate reductase: LACR_1270.
* 7,8-Dihydrobiopterin => Tetrahydrobiopterin. Tetrahydrobiopterin + NADP+ <=> 7,8-Dihydrobiopterin + NADPH + H+ (R11765, EC 1.5.1.3). Catalysed by dihydrofolate reductase: LACR_1270.
* Chorismate => 4-Amino-4-deoxychorismate. Chorismate + L-Glutamine <=> 4-Amino-4-deoxychorismate + L-Glutamate (R01716, EC 2.6.1.85). Catalysed by para-aminobenzoate synthetase component II: LACR_C06; para-aminobenzoate synthetase / 4-amino-4-deoxychorismate lyase: LACR_C07.
* 4-Amino-4-deoxychorismate => 4-Aminobenzoate. 4-Amino-4-deoxychorismate <=> 4-Aminobenzoate + Pyruvate (R05553, EC 4.1.3.38). Catalysed by para-aminobenzoate synthetase / 4-amino-4-deoxychorismate lyase: LACR_C07.
* THF-polyglutamate <=> THF-polyglutamate. ATP + THF-polyglutamate(n) + L-Glutamate <=> ADP + Orthophosphate + THF-polyglutamate(n+1) (R04241, EC 6.3.2.17). Catalysed by dihydrofolate synthase / folylpolyglutamate synthase: LACR_1278.

Modules complete in this genome:
* Tetrahydrofolate biosynthesis, GTP => THF (M00126)
